Purine metabolism in Bacteroidales bacterium UBA6428
Subsystem of 1950698.0 (lanl/friendlyNets), a genome-scale metabolic model of Bacteroidales bacterium UBA6428. It holds 54 reactions and 32 genes.
The model file names no subsystems; reactions are grouped by the subsystem or pathway that their identifiers have in BiGG, VMH, KEGG or MetaCyc, so a group may be only a fragment of its pathway.

reaction | equation | compartment | EC | gene rule | PMID
XTP pyrophosphohydrolase | XTP + H2O -> XMP + PPi + 2 H+ | cytosol | 3.6.1.-, 3.6.1.19, 3.6.1.66 | MDA3824083.1 | -
Xanthosine-5'-phosphate:L-glutamine amido-ligase (AMP-forming) | H2O + ATP + L-Glutamine + XMP -> PPi + AMP + L-Glutamate + 3 H+ + GMP | cytosol | 6.3.5.2 | MDA3822037.1 or MDA3822899.1 or MDA3822037.1 or MDA3822899.1 | -
Guanosine 5'-monophosphate phosphohydrolase | GMP + H2O -> Guanosine + Phosphate | cytosol | 3.1.3.5 | MDA3823468.1 or MDA3823972.1 | -
guanosine:phosphate alpha-D-ribosyltransferase | Phosphate + Guanosine <-> Guanine + Ribose 1-phosphate | cytosol | 2.4.2.1, 2.4.2.15 | MDA3821671.1 | -
GMP:diphosphate 5-phospho-alpha-D-ribosyltransferase | PRPP + Guanine -> PPi + H+ + GMP | cytosol | 2.4.2.22, 2.4.2.7, 2.4.2.8 | MDA3822786.1 | -
ATP:GMP phosphotransferase | ATP + H+ + GMP -> ADP + GDP | cytosol | 2.7.4.8 | - | -
Deoxyguanosine:orthophosphate ribosyltransferase | Phosphate + Deoxyguanosine <-> Guanine + deoxyribose-1-phosphate | cytosol | 2.4.2.1, 2.4.2.4 | MDA3821671.1 | -
Guanosine ribohydrolase | H2O + Guanosine <-> D-Ribose + Guanine | cytosol | 3.2.2.1, 3.2.2.8 | MDA3822269.1 | -
Xanthosine ribohydrolase | Xanthosine + H2O <-> D-Ribose + XAN | cytosol | 3.2.2.1, 3.2.2.8 | MDA3822269.1 | -
Inosine ribohydrolase | H2O + Inosine <-> D-Ribose + HYXN | cytosol | 3.2.2.1, 3.2.2.2, 3.2.2.8 | MDA3822269.1 | -
IMP:diphosphate phospho-D-ribosyltransferase | PRPP + HYXN -> IMP + PPi + H+ | cytosol | 2.4.2.8 | MDA3822786.1 | -
IMP:L-aspartate ligase (GDP-forming) | GTP + L-Aspartate + IMP -> Adenylosuccinate + Phosphate + GDP + 2 H+ | cytosol | 6.3.4.4 | MDA3822225.1 | -
Inosine 5'-monophosphate phosphohydrolase | H2O + IMP -> Phosphate + Inosine | cytosol | 3.1.3.5, 3.1.3.99 | MDA3823468.1 or MDA3823972.1 | -
inosine:phosphate alpha-D-ribosyltransferase | Phosphate + Inosine <-> Ribose 1-phosphate + HYXN | cytosol | 2.4.2.1, 2.4.2.15 | MDA3821671.1 | -
Deoxyinosine:orthophosphate ribosyltransferase | Phosphate + Deoxyinosine <-> HYXN + deoxyribose-1-phosphate | cytosol | 2.4.2.1, 2.4.2.4 | MDA3821671.1 | -
Deoxyadenosine:orthophosphate ribosyltransferase | Phosphate + Deoxyadenosine <-> deoxyribose-1-phosphate + Adenine | cytosol | 2.4.2.1 | MDA3821671.1 | -
Adenine aminohydrolase | Adenine + H2O + H+ -> NH3 + HYXN | cytosol | 3.5.4.2 | MDA3822086.1 | -
AMP phosphoribohydrolase | H2O + AMP <-> ribose-5-phosphate + Adenine | cytosol | 3.2.2.4 | MDA3823415.1 | -
Adenosine:phosphate alpha-D-ribosyltransferase | Phosphate + Adenosine <-> Adenine + Ribose 1-phosphate | cytosol | 2.4.2.1 | MDA3821671.1 | -
Xanthosine:orthophosphate ribosyltransferase | Phosphate + Xanthosine <-> XAN + Ribose 1-phosphate | cytosol | 2.4.2.-, 2.4.2.1 | MDA3821671.1 | -
IMP 1,2-hydrolase (decyclizing) | H2O + IMP <-> FAICAR | cytosol | 2.1.2.3, 3.5.4.10 | MDA3822959.1 or MDA3821642.1 | -
10-Formyltetrahydrofolate:5'-phosphoribosyl-5-amino-4-imidazolecarboxamide formyltransferase | AICAR + 10-Formyltetrahydrofolate <-> Tetrahydrofolate + FAICAR | cytosol | 2.1.2.3 | MDA3821642.1 | -
10-Formyltetrahydrofolate:5'-phosphoribosylglycinamide formyltransferase | 10-Formyltetrahydrofolate + GAR <-> H+ + Tetrahydrofolate + N-Formyl-GAR | cytosol | 2.1.2.2 | MDA3823298.1 | -
5'-Phosphoribosylformylglycinamide:L-glutamine amido-ligase (ADP-forming) | H2O + ATP + L-Glutamine + N-Formyl-GAR -> ADP + Phosphate + L-Glutamate + H+ + 5'-Phosphoribosylformylglycinamidine | cytosol | 6.3.5.3 | (MDA3821699.1 or MDA3821886.1) and MDA3821699.1 | -
2-(Formamido)-N1-(5-phosphoribosyl)acetamidine cyclo-ligase (ADP-forming) | 5'-Phosphoribosylformylglycinamidine + ATP -> AIR + ADP + Phosphate + H+ | cytosol | 6.3.3.1 | MDA3823139.1 | -
ATP:guanosine 5'-phosphotransferase | ATP + Guanosine -> ADP + H+ + GMP | cytosol | 2.7.1.73 | - | -
Xanthosine 5'-phosphate phosphohydrolase | H2O + XMP -> Phosphate + Xanthosine | cytosol | 3.1.3.5 | MDA3823972.1 or MDA3823468.1 | -
guanosine-3',5'-bis(diphosphate) 3'-diphosphohydrolase | Guanosine 3',5'-bis(diphosphate) + H2O -> PPi + GDP | cytosol | 3.1.7.2 | MDA3821890.1 or MDA3823186.1 | -
Inosine 5'-triphosphate pyrophosphohydrolase | ITP + H2O -> PPi + 2 H+ + IMP | cytosol | 3.6.1.-, 3.6.1.19, 3.6.1.8 | MDA3824083.1 | -
ATP:AMP phosphotransferase | ATP + AMP + H+ <-> 2 ADP | cytosol | 2.7.4.3 | MDA3822785.1 | -
dGTP:pyruvate 2-O-phosphotransferase | dGTP + Pyruvate <-> dGDP + Phosphoenolpyruvate + H+ | cytosol | 2.7.1.40 | MDA3821695.1 | -
dATP:pyruvate 2-O-phosphotransferase | Pyruvate + dATP <-> Phosphoenolpyruvate + H+ + dADP | cytosol | 2.7.1.40 | MDA3821695.1 | -
ATP:dAMP phosphotransferase | ATP + H+ + dAMP <-> ADP + dADP | cytosol | 2.7.4.11, 2.7.4.3 | MDA3822785.1 | -
5-phosphoribosylamine:diphosphate phospho-alpha-D-ribosyltransferase (glutamate-amidating) | H2O + L-Glutamine + PRPP -> 5-Phosphoribosylamine + PPi + L-Glutamate + H+ | cytosol | 2.4.2.14 | MDA3821429.1 or MDA3824214.1 | -
5-Phospho-D-ribosylamine:glycine ligase (ADP-forming) | ATP + Glycine + 5-Phosphoribosylamine -> ADP + Phosphate + H+ + GAR | cytosol | 6.3.4.13 | MDA3822183.1 | -
Adenosine 5'-monophosphate phosphohydrolase | H2O + AMP -> Phosphate + Adenosine | cytosol | 3.1.3.5 | MDA3823972.1 | -
5-carboxyamino-1-(5-phospho-D-ribosyl)imidazole carboxymutase | 5-phosphoribosyl-5-carboxyaminoimidazole <-> 5'-Phosphoribosyl-4-carboxy-5-aminoimidazole | cytosol | 5.4.99.18 | MDA3822787.1 | -
1-(5-Phosphoribosyl)-5-amino-4-carboxyimidazole:L-aspartate ligase (ADP-forming) | 5'-Phosphoribosyl-4-carboxy-5-aminoimidazole + ATP + L-Aspartate -> SAICAR + ADP + Phosphate + H+ | cytosol | 6.3.2.6 | MDA3821585.1 | -
ATP:sulfate adenylyltransferase | ATP + Sulfate -> PPi + APS | cytosol | 2.7.7.4 | MDA3821986.1 or MDA3821987.1 | -
GTP:pyruvate 2-O-phosphotransferase | Pyruvate + GTP -> GDP + Phosphoenolpyruvate + H+ | cytosol | 2.7.1.40 | MDA3821695.1 | -
ATP:GTP 3'-diphosphotransferase | ATP + GTP -> Guanosine 5'-triphosphate,3'-diphosphate + AMP + 2 H+ | cytosol | 2.7.6.5 | MDA3821890.1 or MDA3823186.1 | -
ATP diphosphate-lyase (cyclizing; 3',5'-cyclic-AMP-forming) | ATP -> cAMP + PPi + H+ | cytosol | 4.6.1.1 | MDA3823155.1 | -
2'-Deoxyguanosine 5'-triphosphate diphosphohydrolase | H2O + dGTP -> PPi + 2 H+ + dGMP | cytosol | 3.6.1.-, 3.6.1.19 | MDA3821588.1 | -
2'-Deoxyguanosine 5'-monophosphate phosphohydrolase | dGMP + H2O -> Deoxyguanosine + Phosphate | cytosol | 3.1.3.5 | MDA3823468.1 or MDA3823972.1 | -
ATP:deoxyguanosine 5'-phosphotransferase | ATP + Deoxyguanosine -> ADP + H+ + dGMP | cytosol | 2.7.1.113 | MDA3822944.1 and MDA3822944.1 | -
ATP:(d)GMP phosphotransferase | ATP + H+ + dGMP -> ADP + dGDP | cytosol | 2.7.4.12, 2.7.4.8 | - | -
GTP diphosphohydrolase (diphosphate-forming) | H2O + GTP -> PPi + 2 H+ + GMP | cytosol | 3.6.1.19, 3.6.1.8 | MDA3821588.1 | -
2'-Deoxyguanosine 5'-diphosphate:oxidized-thioredoxin 2'-oxidoreductase | GDP + trdrd -> H2O + dGDP + trdox | cytosol | 1.17.4.1 | MDA3822921.1 | -
ATP diphosphohydrolase (diphosphate-forming) | H2O + ATP -> PPi + AMP + 2 H+ | cytosol | 3.6.1.8 | MDA3821588.1 | -
2'-Deoxyinosine-5'-triphosphate pyrophosphohydrolase | dITP + H2O -> dIMP + PPi + 2 H+ | cytosol | 3.6.1.-, 3.6.1.19 | MDA3824083.1 | -
rxn04457 | 5-Hydroxy-2-oxo-4-ureido-2,5-dihydro-1H-imidazole-5-carboxylate -> (R)-Allantoin + CO2 | cytosol | - | - | -
ATP:GDP phosphotransferase | ATP + GDP -> ADP + GTP | cytosol | 2.7.4.6 | - | -
ATP:deoxyadenosine 5'-phosphotransferase | ATP + Deoxyadenosine -> dAMP + ADP + H+ | cytosol | 2.7.1.76 | MDA3822944.1 and MDA3822944.1 | -
2'-Deoxyadenosine 5'-monophosphate phosphohydrolase | H2O + dAMP -> Phosphate + Deoxyadenosine | cytosol | 3.1.3.5 | MDA3823972.1 or MDA3823468.1 | -